One subsystem of output (mishakula-group/BioEMMA_article), a genome-scale metabolic model of an organism or community that the file does not name: 3 reactions and 7 genes.

1. Fe2+:NAD+ oxidoreductase, EC 1.16.1.7
   2 fe3 + NADH -> H+ + 2 Fe2+ + NAD  (cytosol)
   KEGG R00092; MetaNetX MNXR106384

2. Superoxide:superoxide oxidoreductase, EC 1.15.1.1
   2 H+ + 2 O2- -> H2O2 + O2  (cytosol)
   Genes: BJKHBEAE_00334 or BJKHBEAE_00344 or BJKHBEAE_03204

3. L-methionine:2-oxo-acid aminotransferase, EC 2.6.1.88
   L-Methionine + 2-Oxo acid <-> H+ + 4-methylthio 2-oxobutyrate + L-Amino acid  (cytosol)
   Genes: BJKHBEAE_00475 or BJKHBEAE_00925 or BJKHBEAE_01739 or BJKHBEAE_03179
   KEGG R08618; MetaNetX MNXR112138

Subsystem: ethylene biosynthesis III (microbes)